1260222.3 (emmamglass/PATHGENN), a genome-scale metabolic model of Chlamydia trachomatis IU824: subsystems with one or two reactions
The model file names no subsystems; reactions are grouped by the subsystem or pathway that their identifiers have in BiGG, VMH, KEGG or MetaCyc, so a group may be only a fragment of its pathway.
Identifiers like asu:Asuc_1643 are KEGG genes, often of other species, which seem to stand in for this genome's matching genes.

- Glyceride + H2O ⇌ Carboxylic acid + Glycerol + H+ in the cytosol. Monoacylglycerol Acylhydrolase (EC 3.1.1.23, 3.1.1.79), encoded by asu:Asuc_1643.
Subsystem: Glycerolipid metabolism

- Itaconate + ATP + CoA ⇌ Itaconyl-CoA + ADP + Phosphate in the cytosol. Itaconate--CoA ligase (ADP-forming) (EC 6.2.1.5), encoded by ctr:CT_821 or ctrd:SOTOND1_00881.
Subsystem: C5-Branched dibasic acid metabolism

- 2-Oxoglutarate + NAD + CoA ⇌ NADH + CO2 + Succinyl-CoA in the cytosol. 2-Oxoglutarate dehydrogenase complex (EC 1.2.1.M9, 1.2.4.2, 1.8.1.4), encoded by ctrd:SOTOND1_00058 or ctrd:SOTOND1_00592 or ctg:E11023_00285 or ctrd:SOTOND1_00422.
Subsystem: superpathway of cytosolic glycolysis (plants), pyruvate dehydrogenase and TCA cycle

- 6-Thioinosine 5'-monophosphate + H2O + NAD ⇌ 6-Thioxanthine 5'-monophosphate + NADH + H+ in the cytosol. 6-thioinosine 5'-monophosphate:NAD+ oxidoreductase (EC 1.1.1.205), encoded by tth:TT_C0064.
- 5'-Deoxy-5-fluorocytidine + H2O + H+ ⇌ Doxifluridine + NH3 in the cytosol. 5'-deoxy-5-fluorocytidine aminohydrolase (EC 3.5.4.5), encoded by dau:Daud_2046.
Subsystem: Drug metabolism - other enzymes

- NAD + CoA + Pyruvate ⇌ Acetyl-CoA + NADH + CO2 in the cytosol. Pyruvate Dehydrogenase (EC 1.2.1.-, 1.2.1.M10, 1.2.4.1), encoded by ctrd:SOTOND1_00592 or ctrd:SOTOND1_00255 or ctrd:SOTOND1_00257 or ctrp:L11322_00252.
Subsystem: pyruvate fermentation to acetate and lactate I

- Glycine + Tetrahydrofolate + NAD ⇌ NH3 + 5-10-Methylenetetrahydrofolate + NADH + CO2 in the cytosol. Aminomethyltransferase (EC 1.4.4.2, 1.8.1.4, 2.1.2.10), encoded by ctrd:SOTOND1_00592 or ctrd:SOTOND1_00292.
- 3-Oxalomalate ⇌ Glyoxalate + Oxaloacetate in the cytosol. 3-Oxalomalate Glyoxylate-Lyase (Oxaloacetate-Forming) (EC 4.1.3.13), no gene assigned.
Subsystem: Glyoxylate and dicarboxylate metabolism

- Molybdate + 5'-O-{[({[(5aR,8R,9aR)-2-amino-4-oxo-6-sulfanyl-7-sulfido-3,5,5a,8,9a,10-hexahydro-4H-pyrano[3,2-g]pteridin-8-yl]methoxy}phosphinato)oxy]phosphinato}adenosine + H+ ⇌ Mo-molybdopterin + AMP + H2O in the cytosol. Adenylyl-Molybdopterin:Molybdate Molybdate Transferase (Amp-Forming) (EC 2.10.1.1), encoded by aai:AARI_04680.
Subsystem: molybdenum cofactor biosynthesis

- Plasmenylethanolamine + H2O ⇌ Aminoethanol + 2-Acyl-1-(1-alkenyl)-sn-glycero-3-phosphate + H+ in the cytosol. R07385 (EC 3.1.4.4), encoded by ctll:L1440_00158 or ctrr:L225667R_00158.
Subsystem: Ether lipid metabolism

- 2-Dehydro-3-deoxy-D-xylonate ⇌ Glycolaldehyde + Pyruvate in the cytosol. 2-Dehydro-3-Deoxy-D-Pentonate Glycolaldehyde-Lyase (Pyruvate-Forming) (EC 4.1.2.28), encoded by cii:CIMIT_11875.
- UTP + Glucose-1-phosphate ⇌ PPi + UDP-glucose in the cytosol. GALU (EC 2.7.7.9), no gene assigned.
Subsystem: Pentose and glucuronate interconversions

- 2-Oxoadipate + NAD + CoA ⇌ Glutaryl-CoA + NADH + CO2 in the cytosol. 2-Oxoadipate Dehydrogenase Complex (EC 1.2.4.2, 1.8.1.4, 2.3.1.61), encoded by ctg:E11023_00285.
- Indole-3-acetamide + H2O → Indoleacetate + NH3 in the cytosol. Indole Acetamide Hydrolase (EC 3.5.1.4), encoded by pbk:Back11_42930 or lagg:B0E33_10030 or vei:Veis_0353.
Subsystem: Tryptophan metabolism

- CMP-KDO + kdo2-lipid iva ⇌ Kdo3-lipid IVA + CMP + H+ in the cytosol. Cmp-3-Deoxy-D-Manno-Oct-2-Ulosonate:(Kdo)2-Lipid Iva 3-Deoxy-D-Manno-Oct-2-Ulosonate Transferase [(2->8) Glycosidic Bond-Forming] (EC 2.4.99.14), encoded by ctr:CT_208.
Subsystem: Kdo transfer to lipid IVA III (Chlamydia)

- 4-Coumarate + H+ → 4-Vinylphenol + CO2 in the cytosol. phenylacrylic acid decarboxylase (EC 4.1.1.-), encoded by ctr:CT_220.
- Caffeate + H+ → 3,4-Dihydroxystyrene + CO2 in the cytosol. rxn02415 (EC 4.1.1.-), encoded by ctr:CT_220.
Subsystem: Phenylpropanoid biosynthesis

- D-fructose-6-phosphate + Glyceraldehyde3-phosphate ⇌ D-Xylulose5-phosphate + D-Erythrose4-phosphate in the cytosol. Transketolase, Putative (EC 2.2.1.1), encoded by ctrd:SOTOND1_00804.
- Glycerone-phosphate + D-Erythrose4-phosphate ⇌ Sedoheptulose 1,7-bisphosphate in the cytosol. Sedoheptulose 1,7-Bisphosphate D-Glyceraldehyde-3-Phosphate-Lyase (EC 4.1.2.-, 4.1.2.13), encoded by ctr:CT_215.
Subsystem: Carbon fixation in photosynthetic organisms

- UDP-MurNAc + ATP + L-Alanine → ADP + Phosphate + H+ + UDP-N-acetylmuramoyl-L-alanine in the cytosol. UDP-N-acetylmuramate:L-alanine ligase (ADP-forming) (EC 6.3.2.8), encoded by ctg:E11023_04030.
- UDP-N-acetylmuramoyl-L-alanine + D-Glutamate + ATP → UDP-N-acetylmuramoyl-L-alanyl-D-glutamate + ADP + Phosphate + H+ in the cytosol. UDP-N-acetylmuramoyl-L-alanine:D-glutamate ligase(ADP-forming) (EC 6.3.2.9), encoded by ctrd:SOTOND1_00813.
Subsystem: D-Glutamine and D-glutamate metabolism

- Toluol + NADPH + O2 + H+ → o-Cresol + H2O + NADP in the cytosol. Toluene,NADPH:oxogen oxidoreductase (2-hydroxylating) (EC 1.14.13.7), encoded by btei:WS51_00535.
- NADPH + O2 + H+ + o-Cresol → 3-Methylcatechol + H2O + NADP in the cytosol. o-Cresol,NADPH:oxogen oxidoreductase (2-hydroxylating) (EC 1.14.13.7), encoded by btei:WS51_00535.
Subsystem: Toluene degradation

- 3-Oxostearoyl-CoA + NADPH + H+ ⇌ 3-Hydroxystearoyl-CoA + NADP in the cytosol. rxn07573 (EC 1.1.1.-), encoded by ctrd:SOTOND1_00247.
Subsystem: Biosynthesis of unsaturated fatty acids

- Glu-tRNA(Gln) + H2O + ATP + L-Glutamine ⇌ Gln-tRNA(Gln) + ADP + Phosphate + L-Glutamate + H+ in the cytosol. Glu-Trna(Gln):L-Glutamine Amido-Ligase(Adp-Forming) (EC 6.3.5.7), encoded by ctrd:SOTOND1_00005 or ctr:CT_002 or ctrd:SOTOND1_00004.
- Asn-tRNA(Asn) + ADP + Phosphate + L-Glutamate + 2 H+ ⇌ Asp-tRNA(Asn) + H2O + ATP + L-Glutamine in the cytosol. Asp-tRNA(Asn):L-glutamine amido-ligase (ADP-forming) (EC 6.3.5.6), encoded by ctrd:SOTOND1_00005 or ctr:CT_002 or ctrd:SOTOND1_00004.
Subsystem: Aminoacyl-tRNA biosynthesis

- Aminofructose 6-phosphate + ribose-5-phosphate ⇌ Iminoerythrose 4-phosphate + Sedoheptulose7-phosphate in the cytosol. 1-deoxy-1-imino-D-erythrose 4-phosphate synthase (EC 2.2.1.1), encoded by ctrd:SOTOND1_00804.
Subsystem: Biosynthesis of ansamycins

- 4-(Phosphonooxy)-threonine + NAD ⇌ 2-Amino-3-oxo-4-phosphonooxybutyrate + NADH + H+ in the cytosol. NAD-dependent threonine 4-phosphate dehydrogenase (EC 1.1.1.262), encoded by rhj:HZY79_12550.
- H+ + 2-Amino-3-oxo-4-phosphonooxybutyrate → 3-Amino-2-oxopropyl phosphate + CO2 in the cytosol. rxn05116, encoded by rhj:HZY79_12550.
Subsystem: Vitamin B6 metabolism

- Sulfatide + H2O ⇌ Cerebroside + Sulfate + H+ in the cytosol. Sulfatide sulfohydrolase (EC 3.1.6.1, 3.1.6.8), encoded by vir:X953_15095.
Subsystem: Sphingolipid metabolism

- Estrone 3-sulfate + H2O → Estrone + Sulfate + H+ in the cytosol. Estrone 3-sulfate sulfohydrolase (EC 3.1.6.1, 3.1.6.2), encoded by vir:X953_15095.
Subsystem: Steroid hormone biosynthesis

- Acrylamide + H2O → Acrylate + NH3 in the cytosol. Acrylamidase (EC 3.5.1.4), encoded by lagg:B0E33_10030 or vei:Veis_0353.
Subsystem: Styrene degradation

- 3-Hydroxypimelyl-CoA + NAD ⇌ 3-Ketopimelyl-CoA + NADH + H+ in the cytosol. 3-hydroxypimeloyl-CoA:NAD+ oxidoreductase (EC 1.1.1.259), encoded by cpau:EHF44_27625.
Subsystem: Benzoate degradation

- (S)-3-Hydroxybutyryl-CoA + NAD ⇌ Acetoacetyl-CoA + NADH + H+ in the cytosol. Long-Chain-3-Hydroxyacyl-Coa Dehydrogenase (EC 1.1.1.211, 1.1.1.35), encoded by cpau:EHF44_27625.
Subsystem: Fatty Acid Degradation

- Glycerone + Phosphoenolpyruvate → Pyruvate + Glycerone-phosphate in the cytosol. Phosphoenolpyruvate:glycerone phosphotransferase (EC 2.7.1.121), encoded by aori:SD37_07780.
Subsystem: glycerol degradation V

- R-S-Cysteinylglycine + H2O ⇌ R-S-Alanine + Glycine in the cytosol. Cytosol Aminopeptidase (EC 3.4.11.1, 3.4.11.2, 3.4.11.23), encoded by ctg:E11023_00240 or tid:Thein_1728.
- Cys-Gly + H2O ⇌ Glycine + L-Cysteine in the cytosol. L-cysteinylglycine dipeptidase (EC 3.4.11.1, 3.4.11.2, 3.4.11.23), encoded by ctg:E11023_00240 or tid:Thein_1728.
Subsystem: Glutathione metabolism

- Perillyl alcohol + NAD ⇌ Perillaldehyde + NADH + H+ in the cytosol. Perillyl-alcohol:NAD+ oxidoreductase (EC 1.1.1.144), encoded by ag:AAC25032.
Subsystem: Limonene and pinene degradation

- L-Isoleucine + H2O + NAD ⇌ 3MOP + NADH + NH3 + H+ in the cytosol. L-Isoleucine:NAD+ oxidoreductase(deaminating) (EC 1.4.1.9), encoded by ctrd:SOTOND1_00828.
- 2-Oxobutyrate + Pyruvate + H+ ⇌ CO2 + 2-Aceto-2-hydroxybutanoate in the cytosol. Pyruvate:2-Oxobutanoate Acetaldehydetransferase (Decarboxylating) (EC 2.2.1.6), no gene assigned.
Subsystem: Valine, leucine and isoleucine biosynthesis

- D-Ribulose5-phosphate ⇌ D-Arabinose5-phosphate in the cytosol. D-Arabinose-5-Phosphate Aldose-Ketose-Isomerase (EC 5.3.1.13), encoded by ctrd:SOTOND1_00421.
Subsystem: superpathway of (Kdo)2-lipid A biosynthesis

- phosphoribulosylformimino-AICAR-phosphate + L-Glutamine → D-erythro-imidazol-glycerol-phosphate + L-Glutamate + H+ + AICAR in the cytosol. GLUTAMIDOTRANS-RXN (EC 2.4.2.-, 4.1.3.-, 4.3.2.10), encoded by rsy:RSUY_05230.
Subsystem: Histidine metabolism

- H+ + H2CO3 ⇌ H2O + CO2 in the cytosol. Carbonic acid hydro-lyase (EC 4.2.1.1), encoded by alg:AQULUS_11450.
Subsystem: cyanate degradation

- 16 Oxidized-ferredoxins + (2S)-2,3-bis{[(3R,7R,11R)-3,7,11,15-tetramethylhexadecyl]oxy}propyl phosphate ⇌ 2,3-Bis-O-(geranylgeranyl)glycerol 1-phosphate + 16 Reduced-ferredoxins + 16 H+ in the cytosol. rxn45744_c, no gene assigned.
- 8 NAD(P)+ + (2S)-2,3-bis{[(3R,7R,11R)-3,7,11,15-tetramethylhexadecyl]oxy}propyl phosphate ⇌ 8 NADH-P-OR-NOP + 8 H+ + 2,3-Bis-O-(geranylgeranyl)glycerol 1-phosphate in the cytosol. rxn46348_c (EC 1.3.1.101), no gene assigned.
Subsystem: archaetidylserine and archaetidylethanolamine biosynthesis

- GTP + Deoxycytidine ⇌ GDP + H+ + dCMP in the cytosol. Ara-C Kinase (EC 2.7.1.74), no gene assigned.
Subsystem: pyrimidine deoxyribonucleosides salvage

- Nitrite [extracellular] + Nitrate [extracellular] ⇌ Nitrite [cytosol] + Nitrate [cytosol]. Trans-Rxn0-239.Cp, no gene assigned.
Subsystem: nitrate reduction I (denitrification)

- ATP + NADH ⇌ NADPH + ADP + H+ in the cytosol. ATP:NADH 2'-phosphotransferase (EC 2.7.1.86), no gene assigned.
Subsystem: NAD/NADH phosphorylation and dephosphorylation

- 2 Fe2+ [extracellular] ⇌ 2 Fe2+ [cytosol]. RXN-9458.ce, no gene assigned.
Subsystem: iron reduction and absorption

- Pyruvate + L-Aspartate4-semialdehyde → Dihydrodipicolinate + 2 H2O + H+ in the cytosol. L-Aspartate-4-Semialdehyde Hydro-Lyase (Adding Pyruvate And Cyclizing) (EC 4.2.1.52), no gene assigned.
Subsystem: L-lysine biosynthesis I

- 2 NO ⇌ O2 + N2 in the cytosol. R09996, no gene assigned.
Subsystem: nitrite-dependent anaerobic methane oxidation

- 16 H2O + 16 ATP + N2 + 8 Reduced-ferredoxins ⇌ 16 ADP + 16 Phosphate + 2 NH3 + 6 H+ + H2 + 8 Oxidized-ferredoxins in the cytosol. NITROGENASE-RXN (EC 1.18.6.1), no gene assigned.
Subsystem: nitrogen fixation I (ferredoxin)

- 6 Reduced-flavodoxins + H2O + ATP + 7 H+ + N2 ⇌ 6 Oxidized-flavodoxins + ADP + Phosphate + 2 NH3 in the cytosol. Reduced Flavodoxin:Dinitrogen Oxidoreductase (Atp-Hydrolysing) (EC 1.19.6.1), no gene assigned.
Subsystem: nitrogen fixation II (flavodoxin)

- 2 H2O + Acetyl-CoA → CoA + Glyoxalate + 5 H+ in the cytosol. RXN-2802, no gene assigned.
Subsystem: formaldehyde assimilation I (serine pathway)

- NAD + 2 H2 + 2 Oxidized-ferredoxins ⇌ NADH + 3 H+ + 2 Reduced-ferredoxins in the cytosol. bifurcating [FeFe] hydrogenase (EC 1.12.1.4), no gene assigned.
Subsystem: hydrogen production I

- 3 H2O + H2S + 6 Oxidized-ferredoxins ⇌ 6 H+ + Sulfite + 6 Reduced-ferredoxins in the cytosol. SULFITE-REDUCTASE-FERREDOXIN-RXN (EC 1.8.7.1), no gene assigned.
Subsystem: assimilatory sulfate reduction II

- 3 H+ + H2S + L-Aspartate4-semialdehyde + 2 Reduced-ferredoxins ⇌ H2O + Homocysteine + 2 Oxidized-ferredoxins in the cytosol. rxn41427_c (EC 2.8.1.m), no gene assigned.
Subsystem: L-methionine biosynthesis IV (archaea)